One subsystem of AGORA2 Salmonella enterica subsp enterica serovar Agona str 10 A 05, a genome-scale metabolic model of Salmonella enterica subsp enterica serovar Agona str 10 A 05, version 2.01: 18 reactions and 9 genes.

1. Hydrolysis of L-alanyl-L-aspartate, EC 3.4.11.23
   L-alanyl-L-aspartate + H2O <-> L-alanine + L-aspartate  (cytosol)
   Genes: (WP_001018214.1 or SA10_RS26440) or SA10_RS26535 or SA10_RS19855 or SA10_RS24650 or SA10_RS13140 or (WP_000133541.1 or SA10_RS19345) or (SA10_RS26025 or SA10_RS13140)

2. Hydrolysis of L-alanyl-L-glutamine, EC 3.4.11.23
   L-alanyl-L-glutamine + H2O <-> L-alanine + L-glutamine  (cytosol)
   Genes: (SA10_RS26440 or WP_001018214.1) or SA10_RS26535 or SA10_RS19855 or SA10_RS24650 or SA10_RS13140 or (WP_000133541.1 or SA10_RS19345) or (SA10_RS13140 or SA10_RS26025)

3. Hydrolysis of L-alanyl-L-glutamate, EC 3.4.11.23
   L-alanyl-L-glutamate + H2O <-> L-alanine + L-glutamate  (cytosol)
   Genes: (SA10_RS26440 or WP_001018214.1) or SA10_RS26535 or SA10_RS19855 or SA10_RS24650 or SA10_RS13140 or (WP_000133541.1 or SA10_RS19345) or (SA10_RS13140 or SA10_RS26025)

4. Hydrolysis of L-alanylglycine, EC 3.4.11.23
   L-alanylglycine + H2O <-> L-alanine + Glycine  (cytosol)
   Genes: (SA10_RS26440 or WP_001018214.1) or SA10_RS26535 or SA10_RS19855 or SA10_RS24650 or SA10_RS13140 or (SA10_RS19345 or WP_000133541.1) or (SA10_RS13140 or SA10_RS26025)

5. Hydrolysis of L-alanyl-L-histidine, EC 3.4.11.23
   L-alanyl-L-histidine + H2O <-> L-alanine + L-histidine  (cytosol)
   Genes: (WP_001018214.1 or SA10_RS26440) or SA10_RS26535 or SA10_RS19855 or SA10_RS24650 or SA10_RS13140 or (WP_000133541.1 or SA10_RS19345) or (SA10_RS26025 or SA10_RS13140)

6. Hydrolysis of L-alanyl-L-leucine, EC 3.4.11.23
   L-alanyl-L-leucine + H2O <-> L-alanine + L-leucine  (cytosol)
   Genes: (WP_001018214.1 or SA10_RS26440) or SA10_RS26535 or SA10_RS19855 or SA10_RS24650 or SA10_RS13140 or (WP_000133541.1 or SA10_RS19345) or (SA10_RS13140 or SA10_RS26025)

7. Hydrolysis of L-alanyl-L-threonine, EC 3.4.11.23
   L-alanyl-L-threonine + H2O <-> L-alanine + L-threonine  (cytosol)
   Genes: (WP_001018214.1 or SA10_RS26440) or SA10_RS26535 or SA10_RS19855 or SA10_RS24650 or SA10_RS13140 or (WP_000133541.1 or SA10_RS19345) or (SA10_RS13140 or SA10_RS26025)

8. Hydrolysis of L-methionyl-L-alanine, EC 3.4.11.23
   H2O + L-methionyl-L-alanine <-> L-alanine + L-methionine  (cytosol)
   Genes: (WP_001018214.1 or SA10_RS26440) or SA10_RS26535 or SA10_RS19855 or SA10_RS24650 or SA10_RS13140 or (WP_000133541.1 or SA10_RS19345) or (SA10_RS26025 or SA10_RS13140)

9. Hydrolysis of Glycyl-L-methionine, EC 3.4.11.23
   Glycyl-L-methionine + H2O <-> Glycine + L-methionine  (cytosol)
   Genes: (WP_001018214.1 or SA10_RS26440) or SA10_RS26535 or SA10_RS19855 or SA10_RS24650 or SA10_RS13140 or (SA10_RS19345 or WP_000133541.1) or (SA10_RS26025 or SA10_RS13140)

10. Hydrolysis of Glycyl-L-asparagine, EC 3.4.11.23
   Glycyl-L-asparagine + H2O <-> L-asparagine + Glycine  (cytosol)
   Genes: (WP_001018214.1 or SA10_RS26440) or SA10_RS26535 or SA10_RS19855 or SA10_RS24650 or SA10_RS13140 or (SA10_RS19345 or WP_000133541.1) or (SA10_RS26025 or SA10_RS13140)

11. Hydrolysis of Glycyl-L-aspartate, EC 3.4.11.23
   Glycyl-L-aspartate + H2O <-> L-aspartate + Glycine  (cytosol)
   Genes: (WP_001018214.1 or SA10_RS26440) or SA10_RS26535 or SA10_RS19855 or SA10_RS24650 or SA10_RS13140 or (WP_000133541.1 or SA10_RS19345) or (SA10_RS26025 or SA10_RS13140)

12. Hydrolysis of Glycyl-L-glutamine, EC 3.4.11.23
   Glycyl-L-glutamine + H2O <-> L-glutamine + Glycine  (cytosol)
   Genes: (SA10_RS26440 or WP_001018214.1) or SA10_RS26535 or SA10_RS19855 or SA10_RS24650 or SA10_RS13140 or (SA10_RS19345 or WP_000133541.1) or (SA10_RS26025 or SA10_RS13140)

13. Hydrolysis of Glycyl-L-glutamate, EC 3.4.11.23
   Glycyl-L-glutamate + H2O <-> L-glutamate + Glycine  (cytosol)
   Genes: (SA10_RS26440 or WP_001018214.1) or SA10_RS26535 or SA10_RS19855 or SA10_RS24650 or SA10_RS13140 or (WP_000133541.1 or SA10_RS19345) or (SA10_RS13140 or SA10_RS26025)

14. Hydrolysis of Glycylleucine, EC 3.4.11.2
   Glycylleucine + H2O <-> Glycine + L-leucine  (cytosol)
   Genes: (WP_001018214.1 or SA10_RS26440) or SA10_RS26535 or SA10_RS19855 or SA10_RS24650 or SA10_RS13140 or (WP_000133541.1 or SA10_RS19345) or (SA10_RS26025 or SA10_RS13140)

15. Hydrolysis of Glycylphenylalanine, EC 3.4.11.2
   Glycylphenylalanine + H2O <-> Glycine + L-phenylalanine  (cytosol)
   Genes: (WP_001018214.1 or SA10_RS26440) or SA10_RS26535 or SA10_RS19855 or SA10_RS24650 or SA10_RS13140 or (SA10_RS19345 or WP_000133541.1) or (SA10_RS13140 or SA10_RS26025)

16. Hydrolysis of Prolylglycine, EC 3.4.13.18
   Glycylproline + H2O <-> Glycine + L-proline  (cytosol)
   Genes: (SA10_RS26440 or WP_001018214.1) or SA10_RS26535 or SA10_RS19855 or SA10_RS24650 or SA10_RS13140 or (SA10_RS19345 or WP_000133541.1) or (SA10_RS13140 or SA10_RS26025)

17. Hydrolysis of Glycyl-L-tyrosine, EC 3.4.11.23
   Glycyl-L-tyrosine + H2O <-> Glycine + L-tyrosine  (cytosol)
   Genes: (WP_001018214.1 or SA10_RS26440) or SA10_RS26535 or SA10_RS19855 or SA10_RS24650 or SA10_RS13140 or (SA10_RS19345 or WP_000133541.1) or (SA10_RS26025 or SA10_RS13140)

18. Gly-Cys aminopeptidase
   Gly-Cys + H2O -> L-cysteine + Glycine  (cytosol)
   Genes: (WP_001018214.1 or SA10_RS26440) or SA10_RS26535 or SA10_RS19855 or SA10_RS24650 or SA10_RS13140 or (SA10_RS19345 or WP_000133541.1) or (SA10_RS26025 or SA10_RS13140)

Genes: WP_001018214.1, SA10_RS26440, SA10_RS26535, SA10_RS19855, SA10_RS24650, SA10_RS13140, WP_000133541.1, SA10_RS19345, SA10_RS26025

Subsystem: Peptide metabolism